Pathway: Benzoate degradation - Streptococcus pyogenes M1 476 (serotype M1)
KEGG pathway spym00362
Organism: Streptococcus pyogenes M1 476 (serotype M1) (Prokaryotes > Bacteria > Bacilli > Streptococcus)
Genes are placed on KEGG's reference pathway by orthology. The organism may not use every step.
Only part of this genome's gene assignments is listed here.
Class: Metabolism > Xenobiotics biodegradation and metabolism

## Reactions
  Catechol => 2-Hydroxymuconate semialdehyde. Catechol + Oxygen <=> 2-Hydroxymuconate semialdehyde (R00816, EC 1.13.11.2). Catalysed by catechol 2,3-dioxygenase: M1GAS476_1836.
  Acetoacetyl-CoA => Acetyl-CoA. 2 Acetyl-CoA <=> CoA + Acetoacetyl-CoA (R00238, EC 2.3.1.9). Catalysed by acetyl-CoA C-acetyltransferase: M1GAS476_0489, atoB (M1GAS476_1422).
  Glutaconyl-1-CoA => Crotonoyl-CoA. Glutaconyl-1-CoA <=> Crotonoyl-CoA + CO2 (R03028, EC 1.3.8.6, 7.2.4.5). Catalysed by carboxybiotin decarboxylase: M1GAS476_0953, oadB (M1GAS476_0959).
  3-Sulfocatechol => 2-Hydroxymuconate. 3-Sulfocatechol + Oxygen + H2O <=> 2-Hydroxymuconate + Sulfite (R07795, EC 1.13.11.2). Catalysed by catechol 2,3-dioxygenase: M1GAS476_1836.
